Glycosaminoglycan degradation in Erwinia amylovora (strain ATCC 49946 / CCPPB 0273 / Ea273 / 27-3)
Subsystem of Path2Models BMID000000140646, a genome-scale metabolic model of Erwinia amylovora (strain ATCC 49946 / CCPPB 0273 / Ea273 / 27-3). It holds 2 reactions and 1 gene.
The model assigns no subsystems; reactions are grouped by the KEGG pathway of their KEGG reaction, so a group may be only a fragment of its pathway. Arrows are two-way because the pipeline did not curate directions.

reaction | equation | compartment | EC | gene rule | PMID
MNXR17571_i: R07809_c | H2O + MNXM9280 ⇌ N-acetyl-D-galactosamine + MNXM9325 | intracellular | 3.2.1.52 | EAM_3057 | -
MNXR17572_i: R07810_c | H2O + MNXM7904 ⇌ N-acetyl-D-galactosamine + MNXM9325 | intracellular | 3.2.1.52 | EAM_3057 | -